Cardiolipin Biosynthesis CL(i-12:0/i-18:0/a-25:0/a-25:0) (SMP0053096, PW054004)

Organism: Homo sapiens
Category: Metabolite Pathway / Disease

Reactions:
1. NADH + Dihydroxyacetone phosphate + Hydrogen Ion => NAD + Glycerol 3-phosphate; catalysed by Glycerol-3-phosphate dehydrogenase [NAD(+)], cytoplasmic (GPD1)
2. Isododecanoyl-CoA + Glycerol 3-phosphate => Coenzyme A + LPA(i-12:0/0:0); catalysed by Glycerol-3-phosphate acyltransferase 1, mitochondrial (GPAM)
3. LPA(i-12:0/0:0) + Isooctadecanoyl-CoA => Coenzyme A + PA(i-12:0/i-18:0); catalysed by 1-acyl-sn-glycerol-3-phosphate acyltransferase epsilon (AGPAT5)
4. Cytidine triphosphate + PA(i-12:0/i-18:0) => CDP-DG(i-12:0/i-18:0) + Pyrophosphate; catalysed by Phosphatidate cytidylyltransferase 2 (CDS2); EC 2.7.7.41
5. CDP-DG(i-12:0/i-18:0) + Glycerol 3-phosphate => Cytidine monophosphate + PGP(i-12:0/i-18:0); catalysed by CDP-diacylglycerol--glycerol-3-phosphate 3-phosphatidyltransferase, mitochondrial (PGS1); EC 2.7.8.5
6. Water + PGP(i-12:0/i-18:0) => PG(i-12:0/i-18:0) + Phosphate; catalysed by Phosphatidylglycerophosphatase and protein-tyrosine phosphatase 1 (PTPMT1)
7. PG(i-12:0/i-18:0) + CDP-DG(a-25:0/a-25:0) => Cytidine monophosphate + CL(i-12:0/i-18:0/a-25:0/a-25:0); catalysed by Cardiolipin synthase (CRLS1)

Linked pathways:
Glycolysis via Dihydroxyacetone phosphate

Proteins:
Phosphatidate cytidylyltransferase 2 (CDS2, O95674); Cardiolipin synthase (CRLS1, Q9UJA2); CDP-diacylglycerol--glycerol-3-phosphate 3-phosphatidyltransferase, mitochondrial (PGS1, Q32NB8); Glycerol-3-phosphate acyltransferase 1, mitochondrial (GPAM, Q9HCL2); Glycerol-3-phosphate dehydrogenase [NAD(+)], cytoplasmic (GPD1, P21695); Phosphatidylglycerophosphatase and protein-tyrosine phosphatase 1 (PTPMT1, Q8WUK0); 1-acyl-sn-glycerol-3-phosphate acyltransferase epsilon (AGPAT5, Q9NUQ2)

Metabolites:
CDP-DG(a-25:0/a-25:0); CDP-DG(i-12:0/i-18:0); CL(i-12:0/i-18:0/a-25:0/a-25:0); Coenzyme A; Cytidine monophosphate; Cytidine triphosphate; Dihydroxyacetone phosphate; Glycerol 3-phosphate; Hydrogen Ion; Isododecanoyl-CoA; Isooctadecanoyl-CoA; LPA(i-12:0/0:0); NAD; NADH; PA(i-12:0/i-18:0); PG(i-12:0/i-18:0); PGP(i-12:0/i-18:0); Phosphate; Pyrophosphate; Water

Description:
Cardiolipin (CL) is an important component of the inner mitochondrial membrane where it constitutes about 20% of the total lipid composition. It is essential for the optimal function of numerous enzymes that are involved in mitochondrial energy metabolism. (Wikipedia) Cardiolipin biosynthesis occurs mainly in the mitochondria, but there also exists an alternative synthesis route for CDP-diacylglycerol that takes place in the endoplasmic reticulum. This second route may supplement this pathway. All membrane-localized enzymes are coloured dark green in the image. First, dihydroxyacetone phosphate (or glycerone phosphate) from glycolysis is used by the cytosolic enzyme glycerol-3-phosphate dehydrogenase [NAD(+)] to synthesize sn-glycerol 3-phosphate. Second, the mitochondrial outer membrane enzyme glycerol-3-phosphate acyltransferase esterifies an acyl-group to the sn-1 position of sn-glycerol 3-phosphate to form 1-acyl-sn-glycerol 3-phosphate (lysophosphatidic acid or LPA). Third, the enzyme 1-acyl-sn-glycerol-3-phosphate acyltransferase converts LPA into phosphatidic acid (PA or 1,2-diacyl-sn-glycerol 3-phosphate) by esterifying an acyl-group to the sn-2 position of the glycerol backbone. PA is then transferred to the inner mitochondrial membrane to continue cardiolipin synthesis. Fourth, magnesium-dependent phosphatidate cytidylyltransferase catalyzes the conversion of PA into CDP-diacylglycerol. Fifth, CDP-diacylglycerol--glycerol-3-phosphate 3-phosphatidyltransferase synthesizes phosphatidylglycerophosphate (PGP). Sixth, phosphatidylglycerophosphatase and protein-tyrosine phosphatase dephosphorylates PGP to form phosphatidylglycerol (PG). Last, cardiolipin synthase catalyzes the synthesis of cardiolipin by transferring a phosphatidyl group from a second CDP-diacylglycerol to PG. It requires a divalent metal cation cofactor. Newly synthesized cardiolipins undergo remodeling, a process carried out by the enzyme tafazzin. A mutated tafazzin gene disrupts this post-synthetic remodeling and causes Barth syndrome (BTHS), an X-linked human disease (PMID: 16973164). BTHS patients seem to lack acyl specificity and consequently, many potential cardiolipin species can exist (PMID: 16226238).

References:
PMID 16678169, PMID 21173190, PMID 22409430, PMID 18238778, PMID 16460752, PMID 24549054, PMID 7772607, PMID 14702039, PMID 17974005